Biosynthesis of nucleotide sugars - Achromobacter xylosoxidans A8
KEGG pathway axy01250
Organism: Achromobacter xylosoxidans A8 (Prokaryotes > Bacteria > Betaproteobacteria > Achromobacter)
Projected from a reference pathway through KEGG orthologs, so not all of it need apply to this organism.
Class: Pathway map

[UDP-MurNAc biosynthesis, Fru-6P => UDP-MurNAc (module M00995, complete in this genome)]
1) D-Fructose 6-phosphate => D-Glucosamine 6-phosphate. L-Glutamine + D-Fructose 6-phosphate <=> L-Glutamate + D-Glucosamine 6-phosphate (R00768, EC 2.6.1.16). Catalysed by glutamine---fructose-6-phosphate transaminase (isomerizing): glmS (AXYL_00234).
2) D-Glucosamine 6-phosphate => alpha-D-Glucosamine 1-phosphate. alpha-D-Glucosamine 1-phosphate <=> D-Glucosamine 6-phosphate (R02060, EC 5.4.2.10). Catalysed by phosphoglucosamine mutase: glmM (AXYL_04977).
3) alpha-D-Glucosamine 1-phosphate => N-Acetyl-alpha-D-glucosamine 1-phosphate. Acetyl-CoA + alpha-D-Glucosamine 1-phosphate <=> CoA + N-Acetyl-alpha-D-glucosamine 1-phosphate (R05332, EC 2.3.1.157). Catalysed by bifunctional UDP-N-acetylglucosamine pyrophosphorylase / glucosamine-1-phosphate N-acetyltransferase: glmU (AXYL_00229).
4) N-Acetyl-alpha-D-glucosamine 1-phosphate => UDP-N-acetyl-alpha-D-glucosamine. UTP + N-Acetyl-alpha-D-glucosamine 1-phosphate <=> Diphosphate + UDP-N-acetyl-alpha-D-glucosamine (R00416, EC 2.7.7.23). Catalysed by bifunctional UDP-N-acetylglucosamine pyrophosphorylase / glucosamine-1-phosphate N-acetyltransferase: glmU.
5) UDP-N-acetyl-alpha-D-glucosamine => UDP-N-acetyl-3-(1-carboxyvinyl)-D-glucosamine. Phosphoenolpyruvate + UDP-N-acetyl-alpha-D-glucosamine <=> UDP-N-acetyl-3-(1-carboxyvinyl)-D-glucosamine + Orthophosphate (R00660, EC 2.5.1.7). Catalysed by UDP-N-acetylglucosamine 1-carboxyvinyltransferase: murA (AXYL_00192), AXYL_03827.
6) UDP-N-acetyl-3-(1-carboxyvinyl)-D-glucosamine => UDP-N-acetylmuramate. UDP-N-acetylmuramate + NAD+ <=> UDP-N-acetyl-3-(1-carboxyvinyl)-D-glucosamine + NADH + H+ (R03191, EC 1.3.1.98). Catalysed by UDP-N-acetylmuramate dehydrogenase: murB (AXYL_01161). Alternatively: UDP-N-acetylmuramate + NADP+ <=> UDP-N-acetyl-3-(1-carboxyvinyl)-D-glucosamine + NADPH + H+ (R03192, EC 1.3.1.98). Catalysed by UDP-N-acetylmuramate dehydrogenase: murB.

[ADP-LDmanHep biosynthesis, sedoheptulose-7P => ADP-LDmanHep (module M00064, complete in this genome)]
1) Sedoheptulose 7-phosphate <=> D-glycero-beta-D-manno-Heptose 7-phosphate (R05645, EC 5.3.1.28). Catalysed by D-sedoheptulose 7-phosphate isomerase: gmhA (AXYL_06153).
2) D-glycero-beta-D-manno-Heptose 7-phosphate => D-glycero-beta-D-manno-Heptose 1,7-bisphosphate. ATP + D-glycero-beta-D-manno-Heptose 7-phosphate <=> ADP + D-glycero-beta-D-manno-Heptose 1,7-bisphosphate (R05646, EC 2.7.1.167). Catalysed by D-glycero-beta-D-manno-heptose-7-phosphate kinase: AXYL_01721.
3) D-glycero-beta-D-manno-Heptose 1,7-bisphosphate => D-glycero-beta-D-manno-Heptose 1-phosphate. D-glycero-beta-D-manno-Heptose 1,7-bisphosphate + H2O <=> D-glycero-beta-D-manno-Heptose 1-phosphate + Orthophosphate (R05647, EC 3.1.3.82). Catalysed by D-glycero-D-manno-heptose 1,7-bisphosphate phosphatase: AXYL_00880.
4) D-glycero-beta-D-manno-Heptose 1-phosphate => ADP-D-glycero-beta-D-manno-heptose. ATP + D-glycero-beta-D-manno-Heptose 1-phosphate <=> Diphosphate + ADP-D-glycero-beta-D-manno-heptose (R05644, EC 2.7.7.70). Catalysed by D-glycero-beta-D-manno-heptose 1-phosphate adenylyltransferase: AXYL_00502.
5) ADP-D-glycero-beta-D-manno-heptose <=> ADP-L-glycero-beta-D-manno-heptose (R05176, EC 5.1.3.20). Catalysed by ADP-L-glycero-D-manno-heptose 6-epimerase: rfaD (AXYL_01722).

[CMP-KDO biosynthesis, ribulose-5P => CMP-KDO (module M00063, complete in this genome)]
1) D-Ribulose 5-phosphate => D-Arabinose 5-phosphate. D-Arabinose 5-phosphate <=> D-Ribulose 5-phosphate (R01530, EC 5.3.1.13). Catalysed by arabinose-5-phosphate isomerase: AXYL_06137.
2) D-Arabinose 5-phosphate => 3-Deoxy-D-manno-octulosonate 8-phosphate. 3-Deoxy-D-manno-octulosonate 8-phosphate + Orthophosphate <=> Phosphoenolpyruvate + D-Arabinose 5-phosphate + H2O (R03254, EC 2.5.1.55). Catalysed by 2-dehydro-3-deoxyphosphooctonate aldolase (KDO 8-P synthase): kdsA (AXYL_03994).
3) 3-Deoxy-D-manno-octulosonate 8-phosphate => 3-Deoxy-D-manno-octulosonate. 3-Deoxy-D-manno-octulosonate 8-phosphate + H2O <=> 3-Deoxy-D-manno-octulosonate + Orthophosphate (R03350, EC 3.1.3.45). Catalysed by 3-deoxy-D-manno-octulosonate 8-phosphate phosphatase (KDO 8-P phosphatase): AXYL_06138.
4) 3-Deoxy-D-manno-octulosonate => CMP-3-deoxy-D-manno-octulosonate. CTP + 3-Deoxy-D-manno-octulosonate <=> Diphosphate + CMP-3-deoxy-D-manno-octulosonate (R03351, EC 2.7.7.38). Catalysed by 3-deoxy-manno-octulosonate cytidylyltransferase (CMP-KDO synthetase): kdsB (AXYL_04145).

[dTDP-L-Rha biosynthesis, Glc-1P => dTDP-L-Rha (module M00793, complete in this genome)]
1) D-Glucose 1-phosphate => dTDP-glucose. dTTP + D-Glucose 1-phosphate <=> Diphosphate + dTDP-glucose (R02328, EC 2.7.7.24). Catalysed by glucose-1-phosphate thymidylyltransferase: rfbA (AXYL_06306).
2) dTDP-glucose => dTDP-4-oxo-6-deoxy-D-glucose. dTDP-glucose <=> dTDP-4-oxo-6-deoxy-D-glucose + H2O (R06513, EC 4.2.1.46). Catalysed by dTDP-glucose 4,6-dehydratase: rfbB (AXYL_06302).
3) dTDP-4-oxo-6-deoxy-D-glucose <=> dTDP-4-dehydro-beta-L-rhamnose (R06514, EC 5.1.3.13). Catalysed by dTDP-4-dehydrorhamnose 3,5-epimerase: rfbC (AXYL_06262).
4) dTDP-4-dehydro-beta-L-rhamnose => dTDP-L-rhamnose. dTDP-L-rhamnose + NADP+ <=> dTDP-4-dehydro-beta-L-rhamnose + NADPH + H+ (R02777, EC 1.1.1.133). Catalysed by dTDP-4-dehydrorhamnose reductase: rfbD (AXYL_06261).

[UDP-L-FucNAc biosynthesis, UDP-GlcNAc => UDP-L-FucNAc (module M00923, complete in this genome)]
1) UDP-N-acetyl-alpha-D-glucosamine => UDP-2-acetamido-2,6-dideoxy-beta-L-arabino-hexos-4-ulose. UDP-N-acetyl-alpha-D-glucosamine <=> UDP-2-acetamido-2,6-dideoxy-beta-L-arabino-hexos-4-ulose + H2O (R09697, EC 4.2.1.115). Catalysed by UDP-N-acetylglucosamine 4,6-dehydratase: capD (AXYL_06294).
2) UDP-2-acetamido-2,6-dideoxy-beta-L-arabino-hexos-4-ulose <=> UDP-2-acetamido-2,6-dideoxy-beta-L-lyxo-4-hexulose (R12553, EC 1.1.1.367). Catalysed by UDP-2-acetamido-2,6-beta-L-arabino-hexul-4-ose reductase: AXYL_06295.
3) UDP-2-acetamido-2,6-dideoxy-beta-L-lyxo-4-hexulose => UDP-2-acetamido-2,6-dideoxy-beta-L-talose. UDP-2-acetamido-2,6-dideoxy-beta-L-lyxo-4-hexulose + NADPH + H+ <=> UDP-2-acetamido-2,6-dideoxy-beta-L-talose + NADP+ (R12552, EC 1.1.1.367). Catalysed by UDP-2-acetamido-2,6-beta-L-arabino-hexul-4-ose reductase: AXYL_06295.
4) UDP-2-acetamido-2,6-dideoxy-beta-L-talose <=> UDP-N-acetyl-beta-L-fucosamine (R10676, EC 5.1.3.28). Catalysed by UDP-N-acetyl-L-fucosamine synthase: AXYL_06296.

[UDP-GalNAcA biosynthesis, UDP-GlcNAc => UDP-GalNAcA (module M01036, complete in this genome)]
1) UDP-N-acetyl-alpha-D-glucosamine => UDP-N-acetyl-2-amino-2-deoxy-D-glucuronate. UDP-N-acetyl-alpha-D-glucosamine + 2 NAD+ + H2O <=> UDP-N-acetyl-2-amino-2-deoxy-D-glucuronate + 2 NADH + 2 H+ (R00421, EC 1.1.1.136). Catalysed by UDP-N-acetyl-D-glucosamine/UDP-N-acetyl-D-galactosamine dehydrogenase: capL (AXYL_00235), vipA (AXYL_05616).
2) UDP-N-acetyl-2-amino-2-deoxy-D-glucuronate <=> UDP-N-acetyl-D-galactosaminuronic acid (R08706, EC 5.1.3.45). Catalysed by UDP-N-acetylglucosamine/UDP-N-acetyl-alpha-D-glucosaminouronate 4-epimerase: AXYL_05615.
3) From the substrate of step 1: UDP-N-acetyl-alpha-D-glucosamine <=> UDP-N-acetyl-D-galactosamine (R00418, EC 5.1.3.7). Catalysed by UDP-N-acetylglucosamine/UDP-N-acetyl-alpha-D-glucosaminouronate 4-epimerase: AXYL_05615.
4) UDP-N-acetyl-D-galactosamine => UDP-N-acetyl-D-galactosaminuronic acid. UDP-N-acetyl-D-galactosamine + 2 NAD+ + H2O <=> UDP-N-acetyl-D-galactosaminuronic acid + 2 NADH + 2 H+ (R06894, EC 1.1.1.-). Catalysed by UDP-N-acetyl-D-glucosamine/UDP-N-acetyl-D-galactosamine dehydrogenase: capL, vipA.

[UDP-MurNAc biosynthesis, anhMurNAc => UDP-MurNAc (module M00996, complete in this genome)]
1) 1,6-Anhydro-N-acetyl-beta-muramate => N-Acetylmuramic acid 6-phosphate. ATP + 1,6-Anhydro-N-acetyl-beta-muramate + H2O <=> ADP + N-Acetylmuramic acid 6-phosphate (R12755, EC 2.7.1.170). Catalysed by anhydro-N-acetylmuramic acid kinase: anmK (AXYL_00666).
2) N-Acetylmuramic acid 6-phosphate => N-Acetylmuramate. N-Acetylmuramic acid 6-phosphate + H2O <=> N-Acetylmuramate + Orthophosphate (R11785, EC 3.1.3.105). Catalysed by N-acetyl-D-muramate 6-phosphate phosphatase: gph2 (AXYL_01707).
3) N-Acetylmuramate => N-Acetylmuramic acid alpha-1-phosphate. N-Acetylmuramate + ATP <=> N-Acetylmuramic acid alpha-1-phosphate + ADP (R11024, EC 2.7.1.221). Catalysed by N-acetylmuramate 1-kinase: AXYL_00865.
4) N-Acetylmuramic acid alpha-1-phosphate => UDP-N-acetylmuramate. N-Acetylmuramic acid alpha-1-phosphate + UTP <=> UDP-N-acetylmuramate + Diphosphate (R11025, EC 2.7.7.99). Catalysed by N-acetyl-alpha-D-muramate 1-phosphate uridylyltransferase: AXYL_00864.

[GDP-Man biosynthesis, Fru-6P => GDP-Man (module M01000, complete in this genome)]
1) D-Fructose 6-phosphate <=> D-Mannose 6-phosphate. D-Mannose 6-phosphate <=> D-Fructose 6-phosphate (R00772, EC 5.3.1.8). Catalysed by mannose-1-phosphate guanylyltransferase / mannose-6-phosphate isomerase: AXYL_04481.
2) D-Mannose 6-phosphate <=> D-Mannose 1-phosphate (R01818, EC 5.4.2.8). Catalysed by phosphomannomutase / phosphoglucomutase: algC (AXYL_04476), AXYL_05607.
3) D-Mannose 1-phosphate => GDP-mannose. GTP + D-Mannose 1-phosphate <=> Diphosphate + GDP-mannose (R00885, EC 2.7.7.13). Catalysed by mannose-1-phosphate guanylyltransferase / mannose-6-phosphate isomerase: AXYL_04481.

[GDP-L-Fuc biosynthesis, GDP-Man => GDP-L-Fuc (module M01016, complete in this genome)]
1) GDP-mannose => GDP-4-dehydro-6-deoxy-D-mannose. GDP-mannose <=> GDP-4-dehydro-6-deoxy-D-mannose + H2O (R00888, EC 4.2.1.47). Catalysed by GDPmannose 4,6-dehydratase: gmd (AXYL_04483).
2) GDP-4-dehydro-6-deoxy-D-mannose => GDP-L-fucose. GDP-L-fucose + NADP+ <=> GDP-4-dehydro-6-deoxy-D-mannose + NADPH + H+ (R05692, EC 1.1.1.271). Catalysed by GDP-L-fucose synthase: AXYL_04484.

[UDP-ManNAc3NAcA biosynthesis, UDP-GlcNAc => UDP-ManNAc3NAcA (module M01035, partly present)]
1) UDP-N-acetyl-alpha-D-glucosamine => UDP-N-acetyl-2-amino-2-deoxy-D-glucuronate. Reaction R00421 (capL, vipA), as in step 1 of module M01036.
2) UDP-N-acetyl-2-amino-2-deoxy-D-glucuronate => UDP-2-acetamido-2-deoxy-alpha-D-ribo-hex-3-uluronate. UDP-N-acetyl-2-amino-2-deoxy-D-glucuronate + NAD+ <=> UDP-2-acetamido-2-deoxy-alpha-D-ribo-hex-3-uluronate + NADH + H+ (R10140, EC 1.1.1.335). Catalysed by UDP-N-acetyl-2-amino-2-deoxyglucuronate dehydrogenase: AXYL_06286.
3) UDP-2-acetamido-2-deoxy-alpha-D-ribo-hex-3-uluronate => UDP-2-acetamido-3-amino-2,3-dideoxy-alpha-D-glucuronate. UDP-2-acetamido-2-deoxy-alpha-D-ribo-hex-3-uluronate + L-Glutamate <=> UDP-2-acetamido-3-amino-2,3-dideoxy-alpha-D-glucuronate + 2-Oxoglutarate (R10141, EC 2.6.1.98). Catalysed by UDP-2-acetamido-2-deoxy-ribo-hexuluronate aminotransferase: AXYL_06288.
4) UDP-2-acetamido-3-amino-2,3-dideoxy-alpha-D-glucuronate => UDP-2,3-diacetamido-2,3-dideoxy-alpha-D-glucuronate. Acetyl-CoA + UDP-2-acetamido-3-amino-2,3-dideoxy-alpha-D-glucuronate <=> CoA + UDP-2,3-diacetamido-2,3-dideoxy-alpha-D-glucuronate (R10100, EC 2.3.1.201). Catalysed by UDP-2-acetamido-3-amino-2,3-dideoxy-glucuronate N-acetyltransferase: AXYL_06287.
5) UDP-2,3-diacetamido-2,3-dideoxy-alpha-D-glucuronate => UDP-2,3-diacetamido-2,3-dideoxy-alpha-D-mannuronate. Reaction R09600. No gene is listed for this step.

[UDP-Glc biosynthesis, Glc => UDP-Glc (module M00549, partly present)]
1) alpha-D-Glucose => alpha-D-Glucose 6-phosphate. Reaction R01786 or R02189. No gene is listed for this step.
2) alpha-D-Glucose 6-phosphate => D-Glucose 1-phosphate. D-Glucose 1-phosphate <=> alpha-D-Glucose 6-phosphate (R00959, EC 5.4.2.2). Catalysed by phosphomannomutase / phosphoglucomutase: algC, AXYL_05607.
3) D-Glucose 1-phosphate => UDP-glucose. UTP + D-Glucose 1-phosphate <=> Diphosphate + UDP-glucose (R00289, EC 2.7.7.9). Catalysed by UTP--glucose-1-phosphate uridylyltransferase: galU (AXYL_01007).

[GDP-DDmanHep biosynthesis, sedoheptulose-7P => GDP-DDmanHep (module M01028, partly present)]
1) Sedoheptulose 7-phosphate <=> D-glycero-alpha-D-manno-Heptose 7-phosphate (R09769, EC 5.3.1.28). Catalysed by D-sedoheptulose 7-phosphate isomerase: gmhA.
2) D-glycero-alpha-D-manno-Heptose 7-phosphate => D-glycero-alpha-D-manno-Heptose 1,7-bisphosphate. Reaction R09770. No gene is listed for this step.
3) D-glycero-alpha-D-manno-Heptose 1,7-bisphosphate => D-glycero-alpha-D-manno-Heptose 1-phosphate. D-glycero-alpha-D-manno-Heptose 1,7-bisphosphate + H2O <=> D-glycero-alpha-D-manno-Heptose 1-phosphate + Orthophosphate (R09771, EC 3.1.3.83). Catalysed by D-glycero-D-manno-heptose 1,7-bisphosphate phosphatase: AXYL_00880.
4) D-glycero-alpha-D-manno-Heptose 1-phosphate => GDP-D-glycero-alpha-D-manno-heptose. Reaction R09772. No gene is listed for this step.

[Further reactions]
* CDP-4-dehydro-6-deoxy-D-glucose => CDP-4-dehydro-3,6-dideoxy-D-glucose. CDP-4-dehydro-3,6-dideoxy-D-glucose + NAD+ + H2O <=> CDP-4-dehydro-6-deoxy-D-glucose + NADH + H+ (R03391, EC 1.17.1.1). Catalysed by CDP-4-dehydro-6-deoxyglucose reductase, E3: AXYL_00305, ascD (AXYL_02152).
* CDP-4-dehydro-6-deoxy-D-glucose => CDP-4-dehydro-3,6-dideoxy-D-glucose. CDP-4-dehydro-3,6-dideoxy-D-glucose + NADP+ + H2O <=> CDP-4-dehydro-6-deoxy-D-glucose + NADPH + H+ (R03392, EC 1.17.1.1). Catalysed by CDP-4-dehydro-6-deoxyglucose reductase, E3: AXYL_00305, ascD.
* UDP-glucose => UDP-glucuronate. UDP-glucose + H2O + 2 NAD+ <=> UDP-glucuronate + 2 NADH + 2 H+ (R00286, EC 1.1.1.22). Catalysed by UDPglucose 6-dehydrogenase: ugd (AXYL_00231).
* UDP-N-acetyl-alpha-D-glucosamine <=> UDP-N-acetyl-D-mannosamine (R00420, EC 5.1.3.14). Catalysed by UDP-N-acetylglucosamine 2-epimerase (non-hydrolysing): AXYL_01690.
* UDP-glucose <=> UDP-alpha-D-galactose (R00291, EC 5.1.3.2). Catalysed by UDP-glucose 4-epimerase: galE (AXYL_04474).
* alpha-D-Glucose 6-phosphate <=> D-Fructose 6-phosphate (R13199, EC 5.3.1.9). Catalysed by glucose-6-phosphate isomerase: AXYL_04475, AXYL_05608.
* N-Acetyl-D-glucosamine => N-Acetyl-alpha-D-glucosamine 1-phosphate. N-Acetyl-D-glucosamine + ATP <=> N-Acetyl-alpha-D-glucosamine 1-phosphate + ADP (R08968, EC 2.7.1.162, 2.7.1.-). Catalysed by N-acetylmuramate 1-kinase: AXYL_00865.

[Modules complete in this genome]
* CMP-KDO biosynthesis, ribulose-5P => CMP-KDO (M00063)
* ADP-LDmanHep biosynthesis, sedoheptulose-7P => ADP-LDmanHep (M00064)
* dTDP-L-Rha biosynthesis, Glc-1P => dTDP-L-Rha (M00793)
* UDP-L-FucNAc biosynthesis, UDP-GlcNAc => UDP-L-FucNAc (M00923)
* UDP-GlcNAc biosynthesis, prokaryotes, Fru-6P => UDP-GlcNAc (M00909)
* UDP-MurNAc biosynthesis, Fru-6P => UDP-MurNAc (M00995)
* GDP-L-Fuc biosynthesis, GDP-Man => GDP-L-Fuc (M01016)
* UDP-GalNAcA biosynthesis, UDP-GlcNAc => UDP-GalNAcA (M01036)
* UDP-MurNAc biosynthesis, anhMurNAc => UDP-MurNAc (M00996)
* GDP-Man biosynthesis, Fru-6P => GDP-Man (M01000)
